Gut microbiome atlas model msp_0155: One carbon pool by folate
Organism: Parabacteroides sp. 426-9 (metagenomic species pangenome msp_0155)
15 reactions.
The model file names no subsystems; reactions are grouped by the subsystem or pathway that their identifiers have in BiGG, VMH, KEGG or MetaCyc, so a group may be only a fragment of its pathway.

- NADH + H+ + Dihydrofolate -> NAD + Tetrahydrofolate in the cytosol. 5,6,7,8-Tetrahydrofolate:NAD+ oxidoreductase (EC 1.5.1.3), no gene assigned.
- ATP + Formate + Tetrahydrofolate -> ADP + Phosphate + 10-Formyltetrahydrofolate in the cytosol. Formate:tetrahydrofolate ligase (ADP-forming) (EC 3.5.4.9, 6.3.4.3), no gene assigned.
- H2O + 5-10-Methenyltetrahydrofolate <-> H+ + 10-Formyltetrahydrofolate in the cytosol. 5,10-Methenyltetrahydrofolate 5-hydrolase(decyclizing) (EC 3.5.4.9, 6.3.4.3), no gene assigned.
- 10-Formyltetrahydrofolate + L-Methionyl-tRNA -> H+ + Tetrahydrofolate + N-Formylmethionyl-tRNA in the cytosol. 10-Formyltetrahydrofolate:L-methionyl-tRNA N-formyltransferase (EC 2.1.2.9), no gene assigned.
- 2 NADP + Tetrahydrofolate -> 2 NADPH + 2 H+ + Folate in the cytosol. dihydrofolate reductase (EC 1.5.1.3), no gene assigned.
- 2 NAD + Tetrahydrofolate <-> 2 NADH + 2 H+ + Folate in the cytosol. 5,6,7,8-Tetrahydrofolate:NAD+ oxidoreductase (EC 1.5.1.3), no gene assigned.
- NADPH + H+ + Dihydrofolate -> NADP + Tetrahydrofolate in the cytosol. 5,6,7,8-Tetrahydrofolate:NADP+ oxidoreductase (EC 1.5.1.3), no gene assigned.
- NADP + 5-10-Methylenetetrahydrofolate <-> NADPH + 5-10-Methenyltetrahydrofolate in the cytosol. 5,10-methylenetetrahydrofolate:NADP+ oxidoreductase (EC 1.5.1.5), no gene assigned.
- H2O + 5-10-Methenyltetrahydrofolate <-> H+ + 5-Formyltetrahydrofolate in the cytosol. S-Aminomethyldihydrolipoylprotein:(6S)-tetrahydrofolate (EC 2.1.2.10), no gene assigned.
- L-Glutamate + 5-Formyltetrahydrofolate -> H+ + Tetrahydrofolate + N-Formyl-L-glutamate in the cytosol. 5-Formyltetrahydrofolate:L-glutamate N-formiminotransferase (EC 2.1.2.5), no gene assigned.
- H2O + 5-10-Methenyltetrahydrofolate + GAR -> 2 H+ + Tetrahydrofolate + N-Formyl-GAR in the cytosol. rxn03005 (EC 2.1.2.2), no gene assigned.
- NADPH + H+ + 5-10-Methylenetetrahydrofolate -> NADP + 5-Methyltetrahydrofolate in the cytosol. 5-methyltetrahydrofolate:NADP+ oxidoreductase (EC 1.5.1.20, 1.7.99.5), no gene assigned.
- NAD + Dihydrofolate -> NADH + H+ + Folate in the cytosol. Dihydrofolate:NAD+ oxidoreductase (EC 1.5.1.3), no gene assigned.
- NADP + Dihydrofolate -> NADPH + H+ + Folate in the cytosol. Dihydrofolate:NADP+ oxidoreductase (EC 1.5.1.3), no gene assigned.
- NADH + H+ + 5-10-Methylenetetrahydrofolate -> NAD + 5-Methyltetrahydrofolate in the cytosol. 5-methyltetrahydrofolate:NAD+ oxidoreductase (EC 1.5.1.20), no gene assigned.